pair6_20-280REF (csiro/PLUM): Fatty acid oxidation
Organism: Pseudomonas aeruginosa PAO1
7 reactions.
The model file names no subsystems; reactions are grouped by the subsystem or pathway that their identifiers have in BiGG, VMH, KEGG or MetaCyc, so a group may be only a fragment of its pathway.

- All-cis-10,13,16,19-docosatetraenoyl-CoA + H2O → 10Z,13Z,16Z,19Z-Docosatetraenoic Acid + CoA + H+ in the cytosol. Palmitoyl Coenzyme A Hydrolase, no gene assigned.
- 3-oxo-docosa-10,13,16,19-all-cis-tetraenoyl-CoA + H+ + NADPH → 3(S)-hydroxy-docosa-10,13,16,19-all-cis-tetraenoyl-CoA + NADP+ in the cytosol. RE3171, no gene assigned.
- 2-trans-9,12,15,18,21-all-cis-tetracosahexaenoyl-CoA + H+ + NADPH → Tetracosa-9,12,15,18,21-all-cis-pentaenoyl-CoA + NADP+ in the cytosol. RE3123, no gene assigned.
- Octadecatrienoylcarnitine + CoA → Alpha-Linolenoyl-CoA + L-Carnitine in the cytosol. Carnitine O-Palmitoyltransferase, no gene assigned.
- Octadecenoyl Coenzyme A + L-Carnitine → Octadecenoyl Carnitine (Hypothetical, Position Of Double Bond Unknown) + CoA in the cytosol. Transport of Octadecenoyl Coenzyme A into Mitochondrial Matrix, no gene assigned.
- 3-oxo-all-cis-6,9,12,15,18-tetracosapentaenoyl-CoA + H+ + NADPH → 3(S)-hydroxy-tetracosa-9,12,15,18,21-all-cis-pentaenoyl-CoA + NADP+ in the cytosol. RE3125, no gene assigned.
- 3(S)-hydroxy-5Z,8Z-tetradecadienoyl-CoA + NAD+ → 3-oxo-cis,cis-5,8-tetradecadienoyl-CoA + H+ + NADH in the cytosol. RE1526, no gene assigned.